One subsystem of Weissella_cibaria (ChildrenGutMicrobialGEMs), a genome-scale metabolic model of Weissella cibaria: 11 reactions.

1. GTP 7,8-8,9-dihydrolase, EC 3.5.4.16
   H2O + GTP → Formamidopyrimidine nucleoside triphosphate  (cyrosol)

2. Formamidopyrimidine nucleoside triphosphate 7,8-8,9-dihydrolase, EC 3.5.4.16
   H2O + Formamidopyrimidine nucleoside triphosphate ⇌ H+ + 2,5-Diaminopyrimidine nucleoside triphosphate + Formate  (cyrosol)

3. GTP 7,8-8,9-dihydrolase, EC 3.5.4.16
   2,5-Diaminopyrimidine nucleoside triphosphate ⇌ 2,5-Diamino-6-(5'-triphosphoryl-3',4'-trihydroxy-2'-oxopentyl)- amino-4-oxopyrimidine  (cyrosol)

4. 2-Amino-4-hydroxy-6-(erythro-1,2,3-trihydroxypropyl), EC 3.5.4.16
   2,5-Diamino-6-(5'-triphosphoryl-3',4'-trihydroxy-2'-oxopentyl)- amino-4-oxopyrimidine → H2O + 7,8-Dihydroneopterin 3'-triphosphate  (cyrosol)

5. 2-Amino-4-hydroxy-6-(erythro-1,2,3-trihydroxypropyl), EC 3.1.3.1
   3 H2O + 7,8-Dihydroneopterin 3'-triphosphate → 3 H+ + 3 Phosphate + Dihydroneopterin  (cyrosol)
   Genes: unknown gene

6. 2-Amino-4-hydroxy-6-(D-erythro-1,2,3-trihydroxypropyl)-7,8-, EC 4.1.2.25
   Dihydroneopterin → 6-hydroxymethyl dihydropterin + Glycolaldehyde  (cyrosol)
   Genes: unknown gene

7. 2-Amino-4-hydroxy-6-hydroxymethyl-7,8-dihydropteridine:4-, EC 2.5.1.15
   6-hydroxymethyl dihydropterin + ABEE ⇌ H2O + Dihydropteroate  (cyrosol)

8. 7,8-dihydropteroate:L-glutamate ligase (ADP-forming), EC 6.3.2.12
   ATP + L-Glutamate + Dihydropteroate → H+ + ADP + Phosphate + Dihydrofolate  (cyrosol)

9. ATP:2-amino-4-hydroxy-6-hydroxymethyl-7,8-dihydropteridine, EC 2.7.6.3
   ATP + 6-hydroxymethyl dihydropterin ⇌ AMP + 2-Amino-4-hydroxy-6-hydroxymethyl-7-8-dihydropteridinediphosphate  (cyrosol)

10. 2-Amino-4-hydroxy-6-hydroxymethyl-7,8-dihydropteridine-, EC 2.5.1.15
   ABEE + 2-Amino-4-hydroxy-6-hydroxymethyl-7-8-dihydropteridinediphosphate → PPi + Dihydropteroate  (cyrosol)

11. Tetrahydrofolate:L-glutamate gamma-ligase (ADP-forming), EC 6.3.2.17
   ATP + L-Glutamate + Tetrahydrofolate → H+ + ADP + Phosphate + THF-L-glutamate  (cyrosol)

Subsystem: Folate biosynthesis